model (mjenior/Klebsiella_2021): Arginine and proline metabolism
Organism: Klebsiella pneumoniae subsp. pneumoniae MGH 78578
4 reactions and 4 genes.
The model file names no subsystems; reactions are grouped by the subsystem or pathway that their identifiers have in BiGG, VMH, KEGG or MetaCyc, so a group may be only a fragment of its pathway.

reaction | equation | compartment | EC | gene rule | PMID
Glutamate 5-kinase | ATP C10H12N5O13P3 + L-Glutamate -> ADP C10H12N5O10P2 + L-Glutamate 5-phosphate | cytosol | 2.7.2.11 | proB [KPN_00281] | -
Glutamate-5-semialdehyde dehydrogenase | L-Glutamate 5-phosphate + H+ + NADPH -> L-Glutamate 5-semialdehyde + NADP+ + Phosphate | cytosol | 1.2.1.41 | proA [KPN_00280] | -
L-glutamate 5-semialdehyde dehydratase (spontaneous) | L-Glutamate 5-semialdehyde -> 1-Pyrroline-5-carboxylate + H2O + H+ | cytosol | - | KPN_SPONT | -
Pyrroline-5-carboxylate reductase | 1-Pyrroline-5-carboxylate + 2 H+ + NADPH -> NADP+ + L-Proline | cytosol | 1.5.1.2 | proC [KPN_00329] | -

Genes: KPN_SPONT, proA, proB, proC